A KEGG organism pathway
Organism: Paraburkholderia kirstenboschensis (Prokaryotes > Bacteria > Betaproteobacteria > Paraburkholderia) (part 3 of 3)
Derived from the reference map by orthology, which does not show that the pathway is active here.

[Further reactions]
  Phosphatidyl-N-dimethylethanolamine <=> Phosphatidylcholine. S-Adenosyl-L-methionine + Phosphatidyl-N-dimethylethanolamine <=> S-Adenosyl-L-homocysteine + Phosphatidylcholine (R01320, EC 2.1.1.71). Catalysed by phosphatidylethanolamine/phosphatidyl-N-methylethanolamine N-methyltransferase: RW095_03150.
  ADP <=> ATP. ATP + NDP <=> ADP + Nucleoside triphosphate (R00331, EC 2.7.4.6). Catalysed by nucleoside-diphosphate kinase: ndk (RW095_25440).
  L-Glutamate 5-semialdehyde <=> L-Glutamyl 5-phosphate. L-Glutamate 5-semialdehyde + Orthophosphate + NADP+ <=> L-Glutamyl 5-phosphate + NADPH + H+ (R03313, EC 1.2.1.41). Catalysed by glutamate-5-semialdehyde dehydrogenase: RW095_32535.
  N-Acetyl-L-glutamate 5-semialdehyde <=> N-Acetyl-L-glutamate 5-phosphate. N-Acetyl-L-glutamate 5-semialdehyde + Orthophosphate + NADP+ <=> N-Acetyl-L-glutamate 5-phosphate + NADPH + H+ (R03443, EC 1.2.1.38). Catalysed by N-acetyl-gamma-glutamyl-phosphate reductase: argC (RW095_34070).
  S-Adenosylmethioninamine + Putrescine <=> Spermidine. S-Adenosylmethioninamine + Putrescine <=> 5'-Methylthioadenosine + Spermidine (R01920, EC 2.5.1.16). Catalysed by spermidine synthase: speE (RW095_32595).
  sn-Glycerol 3-phosphate <=> Glycerone phosphate. sn-Glycerol 3-phosphate + NAD+ <=> Glycerone phosphate + NADH + H+ (R00842, EC 1.1.1.94). Catalysed by glycerol-3-phosphate dehydrogenase (NAD(P)+): RW095_36685.
  sn-Glycerol 3-phosphate <=> Glycerone phosphate. sn-Glycerol 3-phosphate + NADP+ <=> Glycerone phosphate + NADPH + H+ (R00844, EC 1.1.1.94). Catalysed by glycerol-3-phosphate dehydrogenase (NAD(P)+): RW095_36685.
  sn-Glycerol 3-phosphate <=> Glycerone phosphate. sn-Glycerol 3-phosphate + FAD <=> Glycerone phosphate + FADH2 (R00848, EC 1.1.5.3). Catalysed by glycerol-3-phosphate dehydrogenase: glpD (RW095_32245).
  sn-Glycerol 3-phosphate <=> 1-Acyl-sn-glycerol 3-phosphate. Acyl phosphate + sn-Glycerol 3-phosphate <=> 1-Acyl-sn-glycerol 3-phosphate + Orthophosphate (R12241, EC 2.3.1.275). Catalysed by acyl phosphate:glycerol-3-phosphate acyltransferase: plsY (RW095_31630).
  D-Ribulose 5-phosphate <=> D-Xylulose 5-phosphate (R01529, EC 5.1.3.1). Catalysed by ribulose-phosphate 3-epimerase: rpe (RW095_18760), rpe (RW095_33120).
  2-Polyprenyl-6-methoxyphenol <=> 2-Polyprenyl-6-methoxy-1,4-benzoquinone. 2-Polyprenyl-6-methoxyphenol + Oxygen <=> 2-Polyprenyl-6-methoxy-1,4-benzoquinone + H2O (R08773, EC 1.14.13.-). Catalysed by 2-octaprenyl-6-methoxyphenol hydroxylase: RW095_32335.
  2-Polyprenyl-6-methoxy-1,4-benzoquinone <=> 2-Polyprenyl-3-methyl-6-methoxy-1,4-benzoquinone. 2-Polyprenyl-6-methoxy-1,4-benzoquinone + S-Adenosyl-L-methionine <=> 2-Polyprenyl-3-methyl-6-methoxy-1,4-benzoquinone + S-Adenosyl-L-homocysteine (R08774). Catalysed by demethylmenaquinone methyltransferase / 2-methoxy-6-polyprenyl-1,4-benzoquinol methylase: ubiE.
  2-Polyprenyl-3-methyl-6-methoxy-1,4-benzoquinone <=> 2-Polyprenyl-3-methyl-5-hydroxy-6-methoxy-1,4-benzoquinone. 2-Polyprenyl-3-methyl-6-methoxy-1,4-benzoquinone + Reduced acceptor + Oxygen <=> 2-Polyprenyl-3-methyl-5-hydroxy-6-methoxy-1,4-benzoquinone + Acceptor + H2O (R08775, EC 1.14.13.-). Catalysed by 3-demethoxyubiquinol 3-hydroxylase: coq7.
  D-Fructose 1,6-bisphosphate <=> Glycerone phosphate + D-Glyceraldehyde 3-phosphate (R01068, EC 4.1.2.13). Catalysed by fructose-bisphosphate aldolase, class I: RW095_21360; fructose-bisphosphate aldolase, class II: fba (RW095_18755), fba (RW095_32035).
  D-Glyceraldehyde 3-phosphate <=> Glycerone phosphate (R01015, EC 5.3.1.1). Catalysed by triosephosphate isomerase (TIM): tpiA (RW095_40865).
  D-Glyceraldehyde 3-phosphate <=> 3-Phospho-D-glyceroyl phosphate. D-Glyceraldehyde 3-phosphate + Orthophosphate + NAD+ <=> 3-Phospho-D-glyceroyl phosphate + NADH + H+ (R01061, EC 1.2.1.12). Catalysed by glyceraldehyde 3-phosphate dehydrogenase (phosphorylating): gap (RW095_32585).
  D-Glyceraldehyde 3-phosphate + D-Fructose 6-phosphate <=> D-Erythrose 4-phosphate + D-Xylulose 5-phosphate. D-Fructose 6-phosphate + D-Glyceraldehyde 3-phosphate <=> D-Erythrose 4-phosphate + D-Xylulose 5-phosphate (R01067, EC 2.2.1.1). Catalysed by transketolase: RW095_12485, RW095_12490, tkt (RW095_18750), tkt (RW095_21255), tkt (RW095_32590).
  D-Glyceraldehyde 3-phosphate + Sedoheptulose 7-phosphate <=> D-Xylulose 5-phosphate + D-Ribose 5-phosphate. Sedoheptulose 7-phosphate + D-Glyceraldehyde 3-phosphate <=> D-Ribose 5-phosphate + D-Xylulose 5-phosphate (R01641, EC 2.2.1.1). Catalysed by transketolase: RW095_12485, RW095_12490, tkt.
  D-Ribose 5-phosphate <=> 5-Phospho-alpha-D-ribose 1-diphosphate. ATP + D-Ribose 5-phosphate <=> AMP + 5-Phospho-alpha-D-ribose 1-diphosphate (R01049, EC 2.7.6.1). Catalysed by ribose-phosphate pyrophosphokinase: RW095_36880.
  D-Ribose 5-phosphate <=> D-Ribulose 5-phosphate (R01056, EC 5.3.1.6). Catalysed by ribose 5-phosphate isomerase A: rpiA (RW095_26405).
  D-Glyceraldehyde 3-phosphate + Sedoheptulose 7-phosphate <=> D-Erythrose 4-phosphate + D-Fructose 6-phosphate. Sedoheptulose 7-phosphate + D-Glyceraldehyde 3-phosphate <=> D-Erythrose 4-phosphate + D-Fructose 6-phosphate (R08575, EC 2.2.1.2). Catalysed by transaldolase: tal (RW095_40195).
  D-Fructose 6-phosphate <=> D-Fructose 1,6-bisphosphate. D-Fructose 1,6-bisphosphate + H2O <=> D-Fructose 6-phosphate + Orthophosphate (R00762, EC 3.1.3.11). Catalysed by fructose-1,6-bisphosphatase I / sedoheptulose-1,7-bisphosphatase: RW095_18740; fructose-1,6-bisphosphatase I: RW095_23015.
  L-2-Aminoadipate <=> 2-Oxoadipate. L-2-Aminoadipate + 2-Oxoglutarate <=> 2-Oxoadipate + L-Glutamate (R01939, EC 2.6.1.39). Catalysed by 2-aminoadipate transaminase: RW095_40120.
  2-Oxoadipate <=> Glutaryl-CoA. 2-Oxoadipate + CoA + NAD+ <=> Glutaryl-CoA + CO2 + NADH + H+ (R01933, EC 1.2.1.-). Catalysed by dihydrolipoyl dehydrogenase: lpdA; 2-oxoglutarate dehydrogenase E2 component (dihydrolipoamide succinyltransferase): odhB.
  Glutaryl-CoA <=> Crotonoyl-CoA. Glutaryl-CoA + Electron-transferring flavoprotein <=> Crotonoyl-CoA + Reduced electron-transferring flavoprotein + CO2 (R02488, EC 1.3.8.6). Catalysed by glutaryl-CoA dehydrogenase: RW095_37820.
  Indole <=> L-Tryptophan. L-Serine + Indole <=> L-Tryptophan + H2O (R00674, EC 4.2.1.20). Catalysed by tryptophan synthase alpha chain: trpA; tryptophan synthase beta chain: trpB.
  Urea <=> Urea-1-carboxylate. ATP + Urea + HCO3- <=> ADP + Orthophosphate + Urea-1-carboxylate (R00774, EC 6.3.4.6). Catalysed by urea/guanidine carboxylase: RW095_08335, uca (RW095_12915), RW095_19745.
  Urea-1-carboxylate <=> CO2. Urea-1-carboxylate + H2O <=> 2 CO2 + 2 Ammonia (R00005, EC 3.5.1.54). Catalysed by allophanate hydrolase: atzF (RW095_12910).
  L-Arginine <=> Agmatine. L-Arginine <=> Agmatine + CO2 (R00566, EC 4.1.1.19). Catalysed by arginine decarboxylase: RW095_39550.
  Prephenate <=> 3-(4-Hydroxyphenyl)pyruvate. Prephenate + NAD+ <=> 3-(4-Hydroxyphenyl)pyruvate + CO2 + NADH + H+ (R01728, EC 1.3.1.12). Catalysed by prephenate dehydrogenase: RW095_23355.
  Isocitrate <=> Oxalosuccinate. Isocitrate + NADP+ <=> Oxalosuccinate + NADPH + H+ (R01899, EC 1.1.1.42). Catalysed by isocitrate dehydrogenase: RW095_13100, icd (RW095_31395).
  Oxalosuccinate <=> 2-Oxoglutarate. Oxalosuccinate <=> 2-Oxoglutarate + CO2 (R00268, EC 1.1.1.42). Catalysed by isocitrate dehydrogenase: RW095_13100, icd.
  (S)-Malate <=> Fumarate. (S)-Malate <=> Fumarate + H2O (R01082, EC 4.2.1.2). Catalysed by fumarate hydratase, class I: RW095_30835; fumarate hydratase, class II: RW095_06785, fumC (RW095_23600).
  D-Glucose 1-phosphate <=> alpha-D-Glucose 6-phosphate (R00959, EC 5.4.2.2). Catalysed by phosphomannomutase / phosphoglucomutase: RW095_39100.
  alpha-D-Glucose 6-phosphate <=> beta-D-Glucose 6-phosphate (R02739, EC 5.3.1.9). Catalysed by glucose-6-phosphate isomerase: pgi (RW095_27700); glucose-6-phosphate isomerase, archaeal: RW095_08460.
  beta-D-Glucose 6-phosphate <=> D-Glucono-1,5-lactone 6-phosphate. beta-D-Glucose 6-phosphate + NADP+ <=> D-Glucono-1,5-lactone 6-phosphate + NADPH + H+ (R02736, EC 1.1.1.363, 1.1.1.49). Catalysed by glucose-6-phosphate 1-dehydrogenase: zwf (RW095_09135), zwf (RW095_13785), zwf (RW095_39575).
  D-Glucono-1,5-lactone 6-phosphate <=> 6-Phospho-D-gluconate. D-Glucono-1,5-lactone 6-phosphate + H2O <=> 6-Phospho-D-gluconate (R02035, EC 3.1.1.31). Catalysed by 6-phosphogluconolactonase: pgl (RW095_39570); 6-phosphogluconolactonase: RW095_40265.
  6-Phospho-D-gluconate <=> D-Ribulose 5-phosphate. 6-Phospho-D-gluconate + NADP+ <=> D-Ribulose 5-phosphate + CO2 + NADPH + H+ (R01528, EC 1.1.1.44). Catalysed by 6-phosphogluconate dehydrogenase: gndA (RW095_11900), gnd (RW095_21385).
  6-Phospho-D-gluconate <=> D-Ribulose 5-phosphate. 6-Phospho-D-gluconate + NAD+ <=> D-Ribulose 5-phosphate + CO2 + NADH + H+ (R10221, EC 1.1.1.343). Catalysed by 6-phosphogluconate dehydrogenase: gndA, gnd.
  beta-D-Glucose 6-phosphate <=> D-Glucono-1,5-lactone 6-phosphate. beta-D-Glucose 6-phosphate + NAD+ <=> D-Glucono-1,5-lactone 6-phosphate + NADH + H+ (R10907, EC 1.1.1.363). Catalysed by glucose-6-phosphate 1-dehydrogenase: zwf.
  alpha-D-Glucose 6-phosphate <=> beta-D-Fructose 6-phosphate (R02740, EC 5.3.1.9). Catalysed by glucose-6-phosphate isomerase: pgi; glucose-6-phosphate isomerase, archaeal: RW095_08460.
  alpha-D-Glucose 6-phosphate <=> D-Fructose 6-phosphate (R13199, EC 5.3.1.9). Catalysed by glucose-6-phosphate isomerase: pgi; glucose-6-phosphate isomerase, archaeal: RW095_08460.
  D-Glucose 1-phosphate <=> D-Glucose 6-phosphate (R08639, EC 5.4.2.2). Catalysed by phosphomannomutase / phosphoglucomutase: RW095_39100.
  D-Glucose 6-phosphate <=> D-Glucose. ATP + D-Glucose <=> ADP + D-Glucose 6-phosphate (R00299, EC 2.7.1.2). Catalysed by glucokinase: RW095_39565.
  D-Glucono-1,5-lactone <=> D-Gluconic acid. D-Glucono-1,5-lactone + H2O <=> D-Gluconic acid (R01519, EC 3.1.1.17). Catalysed by gluconolactonase: RW095_01955, RW095_06470, RW095_17400.
  D-Gluconic acid <=> 6-Phospho-D-gluconate. ATP + D-Gluconic acid <=> ADP + 6-Phospho-D-gluconate (R01737, EC 2.7.1.12). Catalysed by gluconokinase: RW095_32480.
  D-Glucose <=> D-Glucono-1,5-lactone. D-Glucose + Ubiquinone <=> D-Glucono-1,5-lactone + Ubiquinol (R06620, EC 1.1.5.2). Catalysed by quinoprotein glucose dehydrogenase: RW095_03585, RW095_10585.
  D-Glucose 6-phosphate <=> D-Fructose 6-phosphate (R00771, EC 5.3.1.9). Catalysed by glucose-6-phosphate isomerase: pgi; glucose-6-phosphate isomerase, archaeal: RW095_08460.
  1D-myo-Inositol 3-phosphate <=> myo-Inositol. 1D-myo-Inositol 3-phosphate + H2O <=> myo-Inositol + Orthophosphate (R01187, EC 3.1.3.25). Catalysed by myo-inositol-1(or 4)-monophosphatase: RW095_25580.
  myo-Inositol <=> 2,4,6/3,5-Pentahydroxycyclohexanone. myo-Inositol + NAD+ <=> 2,4,6/3,5-Pentahydroxycyclohexanone + NADH + H+ (R01183, EC 1.1.1.18). Catalysed by myo-inositol 2-dehydrogenase / D-chiro-inositol 1-dehydrogenase: iolG (RW095_24310), RW095_24315.
  Starch <=> D-Glucose 1-phosphate. Starch + Orthophosphate <=> Amylose + D-Glucose 1-phosphate (R02111, EC 2.4.1.1). Catalysed by glycogen phosphorylase: RW095_11860, RW095_18265; 4-alpha-glucanotransferase: malQ (RW095_16220).
  Starch <=> Maltose + Dextrin. Starch <=> Dextrin + Maltose (R02112, EC 3.2.1.1). Catalysed by maltose alpha-D-glucosyltransferase / alpha-amylase: treS (RW095_16240), RW095_21500.
  Maltodextrin <=> Maltose. Maltodextrin + H2O <=> Maltose (R11262, EC 3.2.1.1). Catalysed by maltose alpha-D-glucosyltransferase / alpha-amylase: treS, RW095_21500.
  alpha,alpha-Trehalose <=> D-Glucose. alpha,alpha-Trehalose + H2O <=> 2 D-Glucose (R00010, EC 3.2.1.28). Catalysed by alpha,alpha-trehalase: treF (RW095_20980), treA (RW095_21120).
  L-Homoserine <=> O-Succinyl-L-homoserine. Succinyl-CoA + L-Homoserine <=> CoA + O-Succinyl-L-homoserine (R01777, EC 2.3.1.46). Catalysed by homoserine O-acetyltransferase/O-succinyltransferase: RW095_03975, RW095_08050, RW095_35535.
  Succinate <=> Succinyl-CoA. ATP + Succinate + CoA <=> ADP + Orthophosphate + Succinyl-CoA (R00405, EC 6.2.1.5). Catalysed by succinyl-CoA synthetase alpha subunit: sucD (RW095_32115); succinyl-CoA synthetase beta subunit: sucC (RW095_32120).
  Succinate <=> Fumarate. Quinone + Succinate <=> Hydroquinone + Fumarate (R02164, EC 1.3.5.1). Catalysed by succinate dehydrogenase flavoprotein subunit: sdhA (RW095_15700), sdhA (RW095_16495); succinate dehydrogenase iron-sulfur subunit: RW095_15705, RW095_16490; succinate dehydrogenase cytochrome b subunit: sdhC (RW095_15690), sdhC (RW095_16505); succinate dehydrogenase membrane anchor subunit: sdhD (RW095_15695), sdhD (RW095_16500).
  Succinate <=> Succinyl-CoA. Succinyl-CoA + Acetate <=> Acetyl-CoA + Succinate (R10343, EC 2.8.3.18). Catalysed by succinyl-CoA:acetate CoA-transferase: RW095_09605.
  Succinate <=> Fumarate. Fumarate + Coenzyme M + Coenzyme B <=> Succinate + Coenzyme M 7-mercaptoheptanoylthreonine-phosphate heterodisulfide (R10660, EC 1.3.4.1). Catalysed by fumarate reductase (CoM/CoB) subunit A: RW095_05110, RW095_24620.
  L-Threonine <=> Glycine. L-Threonine <=> Glycine + Acetaldehyde (R00751, EC 4.1.2.48). Catalysed by threonine aldolase: ltaE (RW095_11870), RW095_24235.
  L-Threonine <=> 2-Oxobutanoate. L-Threonine <=> 2-Oxobutanoate + Ammonia (R00996, EC 4.3.1.19). Catalysed by threonine dehydratase: RW095_27555, ilvA.
  beta-Citronellol <=> (R)-(+)-Citronellal. beta-Citronellol + NAD+ <=> (R)-(+)-Citronellal + NADH + H+ (R10125, EC 1.1.1.-). Catalysed by citronellol/citronellal dehydrogenase: RW095_19550.
  Fe-coproporphyrin III <=> Coproporphyrin III. Fe-coproporphyrin III + 2 H+ <=> Coproporphyrin III + Fe2+ (R11329, EC 4.99.1.9). Catalysed by protoporphyrin/coproporphyrin ferrochelatase: hemH.
  Aminofructose 6-phosphate <=> Iminoerythrose 4-phosphate. Aminofructose 6-phosphate + D-Ribose 5-phosphate <=> Iminoerythrose 4-phosphate + Sedoheptulose 7-phosphate (R06590, EC 2.2.1.1). Catalysed by transketolase: RW095_12485, RW095_12490, tkt.
  AMP <=> ADP. ATP + AMP <=> 2 ADP (R00127, EC 2.7.4.3). Catalysed by adenylate kinase: adk (RW095_31580).
  IMP <=> 1-(5'-Phosphoribosyl)-5-formamido-4-imidazolecarboxamide. IMP + H2O <=> 1-(5'-Phosphoribosyl)-5-formamido-4-imidazolecarboxamide (R01127, EC 3.5.4.10). Catalysed by phosphoribosylaminoimidazolecarboxamide formyltransferase / IMP cyclohydrolase: purH (RW095_32350).
  IMP <=> Xanthosine 5'-phosphate. IMP + NAD+ + H2O <=> Xanthosine 5'-phosphate + NADH + H+ (R01130, EC 1.1.1.205). Catalysed by IMP dehydrogenase: guaB (RW095_26045).
  Xanthosine 5'-phosphate <=> Xanthine. Xanthosine 5'-phosphate + Diphosphate <=> Xanthine + 5-Phospho-alpha-D-ribose 1-diphosphate (R02142, EC 2.4.2.8). Catalysed by hypoxanthine phosphoribosyltransferase: RW095_32815.
  Xanthosine 5'-phosphate <=> Xanthosine. Xanthosine 5'-phosphate + H2O <=> Xanthosine + Orthophosphate (R02719, EC 3.1.3.5). Catalysed by 5'-nucleotidase: RW095_37150; 5'/3'-nucleotidase: surE (RW095_27370).
  Xanthosine <=> Xanthine. Xanthosine + Orthophosphate <=> Xanthine + alpha-D-Ribose 1-phosphate (R02297, EC 2.4.2.1). Catalysed by purine/pyrimidine-nucleoside phosphorylase: RW095_16485.
  L-Asparagine <=> L-Aspartate. L-Asparagine + H2O <=> L-Aspartate + Ammonia (R00485, EC 3.5.1.1). Catalysed by L-asparaginase: RW095_27070; L-asparaginase / beta-aspartyl-peptidase: RW095_31220.
  Sulfate <=> Adenylyl sulfate. ATP + Sulfate <=> Diphosphate + Adenylyl sulfate (R00529, EC 2.7.7.4). Catalysed by sulfate adenylyltransferase subunit 1: RW095_39330; sulfate adenylyltransferase subunit 2: cysD (RW095_39325).
  N-Acetylornithine <=> L-Ornithine. N-Acetylornithine + H2O <=> Acetate + L-Ornithine (R00669, EC 3.5.1.16). Catalysed by acetylornithine deacetylase: argE (RW095_04985), argE (RW095_27560), argE (RW095_30665).
  Ethanol <=> Acetaldehyde. Ethanol + NADP+ <=> Acetaldehyde + NADPH + H+ (R00746, EC 1.1.1.2). Catalysed by alcohol dehydrogenase (NADP+): RW095_09115.
  Ethanol <=> Acetaldehyde. Ethanol + NAD+ <=> Acetaldehyde + NADH + H+ (R00754, EC 1.1.1.1). Catalysed by S-(hydroxymethyl)glutathione dehydrogenase / alcohol dehydrogenase: RW095_31910; alcohol dehydrogenase, propanol-preferring: RW095_20050, adhP (RW095_20115).
  5-Phosphoribosylamine <=> 5-Phospho-alpha-D-ribose 1-diphosphate. 5-Phosphoribosylamine + Diphosphate + L-Glutamate <=> L-Glutamine + 5-Phospho-alpha-D-ribose 1-diphosphate + H2O (R01072, EC 2.4.2.14). Catalysed by amidophosphoribosyltransferase: purF (RW095_16185).
  L-Leucine <=> 4-Methyl-2-oxopentanoate. L-Leucine + 2-Oxoglutarate <=> 4-Methyl-2-oxopentanoate + L-Glutamate (R01090, EC 2.6.1.42). Catalysed by branched-chain amino acid aminotransferase: RW095_32060.
  Butanoyl-CoA <=> Crotonoyl-CoA. Butanoyl-CoA + NAD+ <=> Crotonoyl-CoA + NADH + H+ (R01171, EC 1.3.1.44). Catalysed by enoyl-[acyl-carrier protein] reductase / trans-2-enoyl-CoA reductase (NAD+): fabV (RW095_28080).
  Butanoyl-CoA <=> Crotonoyl-CoA. Butanoyl-CoA + FAD <=> FADH2 + Crotonoyl-CoA (R01175, EC 1.3.8.1, 1.3.8.7). Catalysed by butyryl-CoA dehydrogenase: RW095_36155; acyl-CoA dehydrogenase: RW095_13590, RW095_19905, RW095_26465, RW095_41000.
  alpha-D-Glucose <=> beta-D-Glucose (R01602, EC 5.1.3.3). Catalysed by aldose 1-epimerase: RW095_12810, RW095_32650, RW095_35755.
  beta-D-Glucose <=> beta-D-Glucose 6-phosphate. ATP + beta-D-Glucose <=> ADP + beta-D-Glucose 6-phosphate (R01600, EC 2.7.1.2). Catalysed by glucokinase: RW095_39565.
  beta-D-Glucose <=> beta-D-Glucose 6-phosphate. Polyphosphate + beta-D-Glucose <=> Polyphosphate + beta-D-Glucose 6-phosphate (R02187, EC 2.7.1.63). Catalysed by polyphosphate glucokinase: RW095_13780.
  Apo-[acyl-carrier protein] <=> Acyl-carrier protein. CoA + Apo-[acyl-carrier protein] <=> Adenosine 3',5'-bisphosphate + Acyl-carrier protein (R01625, EC 2.7.8.7). Catalysed by holo-[acyl-carrier protein] synthase: acpS (RW095_23860).
  alpha-D-Glucose <=> alpha-D-Glucose 6-phosphate. ATP + alpha-D-Glucose <=> ADP + alpha-D-Glucose 6-phosphate (R01786, EC 2.7.1.2). Catalysed by glucokinase: RW095_39565.
  alpha-D-Glucose <=> alpha-D-Glucose 6-phosphate. Polyphosphate + alpha-D-Glucose <=> Polyphosphate + alpha-D-Glucose 6-phosphate (R02189, EC 2.7.1.63). Catalysed by polyphosphate glucokinase: RW095_13780.
  N-Acetylornithine <=> N-Acetyl-L-glutamate 5-semialdehyde. N-Acetylornithine + 2-Oxoglutarate <=> N-Acetyl-L-glutamate 5-semialdehyde + L-Glutamate (R02283, EC 2.6.1.11). Catalysed by acetylornithine/N-succinyldiaminopimelate aminotransferase: RW095_31255.
  Prunasin <=> Mandelonitrile. Prunasin + H2O <=> Mandelonitrile + D-Glucose (R02558, EC 3.2.1.21). Catalysed by beta-glucosidase: RW095_07050; beta-glucosidase: RW095_18085.
  Prunasin <=> Amygdalin. Prunasin + D-Glucose <=> Amygdalin + H2O (R02985, EC 3.2.1.21). Catalysed by beta-glucosidase: RW095_07050; beta-glucosidase: RW095_18085.
  (S)-3-Hydroxybutanoyl-CoA <=> Crotonoyl-CoA. (S)-3-Hydroxybutanoyl-CoA <=> Crotonoyl-CoA + H2O (R03026, EC 4.2.1.150, 4.2.1.17). Catalysed by enoyl-CoA hydratase: RW095_33075; short-chain-enoyl-CoA hydratase: RW095_00850, RW095_19895.
  (S)-2-Methylbutanoyl-CoA <=> 2-Methylbut-2-enoyl-CoA. (S)-2-Methylbutanoyl-CoA + Acceptor <=> 2-Methylbut-2-enoyl-CoA + Reduced acceptor (R03172, EC 1.3.8.1, 1.3.8.5, 1.3.8.7). Catalysed by butyryl-CoA dehydrogenase: RW095_36155; acyl-CoA dehydrogenase: RW095_13590, RW095_19905, RW095_26465, RW095_41000; short-chain 2-methylacyl-CoA dehydrogenase: RW095_05145.
  5-Phosphoribosylamine <=> 5'-Phosphoribosylglycinamide. ATP + 5-Phosphoribosylamine + Glycine <=> ADP + Orthophosphate + 5'-Phosphoribosylglycinamide (R04144, EC 6.3.4.13). Catalysed by phosphoribosylamine---glycine ligase: purD (RW095_40650).
  5'-Phosphoribosylglycinamide <=> 5'-Phosphoribosyl-N-formylglycinamide. 10-Formyltetrahydrofolate + 5'-Phosphoribosylglycinamide <=> Tetrahydrofolate + 5'-Phosphoribosyl-N-formylglycinamide (R04325, EC 2.1.2.2). Catalysed by phosphoribosylglycinamide formyltransferase 1: purN (RW095_31345).
  5'-Phosphoribosyl-N-formylglycinamide <=> 2-(Formamido)-N1-(5'-phosphoribosyl)acetamidine. ATP + 5'-Phosphoribosyl-N-formylglycinamide + L-Glutamine + H2O <=> ADP + Orthophosphate + 2-(Formamido)-N1-(5'-phosphoribosyl)acetamidine + L-Glutamate (R04463, EC 6.3.5.3). Catalysed by phosphoribosylformylglycinamidine synthase: purL (RW095_27715).
  2-(Formamido)-N1-(5'-phosphoribosyl)acetamidine <=> Aminoimidazole ribotide. ATP + 2-(Formamido)-N1-(5'-phosphoribosyl)acetamidine <=> ADP + Orthophosphate + Aminoimidazole ribotide (R04208, EC 6.3.3.1). Catalysed by phosphoribosylformylglycinamidine cyclo-ligase: purM (RW095_37685).
  Aminoimidazole ribotide <=> 5-Carboxyamino-1-(5-phospho-D-ribosyl)imidazole. ATP + Aminoimidazole ribotide + HCO3- <=> ADP + Orthophosphate + 5-Carboxyamino-1-(5-phospho-D-ribosyl)imidazole (R07404, EC 6.3.4.18). Catalysed by 5-(carboxyamino)imidazole ribonucleotide synthase: RW095_32020.
  5-Carboxyamino-1-(5-phospho-D-ribosyl)imidazole <=> 1-(5-Phospho-D-ribosyl)-5-amino-4-imidazolecarboxylate (R07405, EC 5.4.99.18). Catalysed by 5-(carboxyamino)imidazole ribonucleotide mutase: purE (RW095_32025).
  1-(5-Phospho-D-ribosyl)-5-amino-4-imidazolecarboxylate <=> 1-(5'-Phosphoribosyl)-5-amino-4-(N-succinocarboxamide)-imidazole. ATP + 1-(5-Phospho-D-ribosyl)-5-amino-4-imidazolecarboxylate + L-Aspartate <=> ADP + Orthophosphate + 1-(5'-Phosphoribosyl)-5-amino-4-(N-succinocarboxamide)-imidazole (R04591, EC 6.3.2.6). Catalysed by phosphoribosylaminoimidazole-succinocarboxamide synthase: RW095_32030.
  1-(5'-Phosphoribosyl)-5-amino-4-(N-succinocarboxamide)-imidazole <=> 1-(5'-Phosphoribosyl)-5-amino-4-imidazolecarboxamide. 1-(5'-Phosphoribosyl)-5-amino-4-(N-succinocarboxamide)-imidazole <=> Fumarate + 1-(5'-Phosphoribosyl)-5-amino-4-imidazolecarboxamide (R04559, EC 4.3.2.2). Catalysed by adenylosuccinate lyase: purB (RW095_32475).
  1-(5'-Phosphoribosyl)-5-amino-4-imidazolecarboxamide <=> 1-(5'-Phosphoribosyl)-5-formamido-4-imidazolecarboxamide. 10-Formyltetrahydrofolate + 1-(5'-Phosphoribosyl)-5-amino-4-imidazolecarboxamide <=> Tetrahydrofolate + 1-(5'-Phosphoribosyl)-5-formamido-4-imidazolecarboxamide (R04560, EC 2.1.2.3). Catalysed by phosphoribosylaminoimidazolecarboxamide formyltransferase / IMP cyclohydrolase: purH.
  5'-Phosphoribosylglycinamide <=> 5'-Phosphoribosyl-N-formylglycinamide. Formate + ATP + 5'-Phosphoribosylglycinamide <=> ADP + Orthophosphate + 5'-Phosphoribosyl-N-formylglycinamide (R06974, EC 6.3.1.21). Catalysed by phosphoribosylglycinamide formyltransferase 2: purT (RW095_40280).
  (2S,3S)-3-Hydroxy-2-methylbutanoyl-CoA <=> 2-Methylbut-2-enoyl-CoA. (2S,3S)-3-Hydroxy-2-methylbutanoyl-CoA <=> 2-Methylbut-2-enoyl-CoA + H2O (R04204, EC 4.2.1.17). Catalysed by enoyl-CoA hydratase: RW095_33075.
  2-Octaprenyl-6-methoxy-1,4-benzoquinone <=> 2-Octaprenyl-3-methyl-6-methoxy-1,4-benzoquinone. 2-Octaprenyl-6-methoxy-1,4-benzoquinone + S-Adenosyl-L-methionine <=> 2-Octaprenyl-3-methyl-6-methoxy-1,4-benzoquinone + S-Adenosyl-L-homocysteine (R04990). Catalysed by demethylmenaquinone methyltransferase / 2-methoxy-6-polyprenyl-1,4-benzoquinol methylase: ubiE.
  Ethanol <=> Acetaldehyde. Ethanol + 2 Ferricytochrome c <=> 2 Ferrocytochrome c + Acetaldehyde + 2 H+ (R05198, EC 1.1.2.8). Catalysed by alcohol dehydrogenase (cytochrome c): RW095_16515.
  2-Octaprenyl-3-methyl-5-hydroxy-6-methoxy-1,4-benzoquinone <=> Ubiquinone-8. 2-Octaprenyl-3-methyl-5-hydroxy-6-methoxy-1,4-benzoquinone + S-Adenosyl-L-methionine <=> Ubiquinone-8 + S-Adenosyl-L-homocysteine (R05614, EC 2.1.1.64). Catalysed by 2-polyprenyl-6-hydroxyphenyl methylase / 3-demethylubiquinone-9 3-methyltransferase: ubiG.
  Diplopterol <=> Squalene. Squalene + H2O <=> Diplopterol (R07323, EC 4.2.1.129). Catalysed by squalene-hopene/tetraprenyl-beta-curcumene cyclase: shc (RW095_15080).
  Ethanol <=> Acetaldehyde. Ethanol + Ubiquinone <=> Acetaldehyde + Ubiquinol (R09479, EC 1.1.5.5). Catalysed by alcohol dehydrogenase (quinone), cytochrome c subunit: RW095_08935.
  UDP-glucose <=> D-Glucose 1-phosphate. UTP + D-Glucose 1-phosphate <=> Diphosphate + UDP-glucose (R00289, EC 2.7.7.9). Catalysed by UTP--glucose-1-phosphate uridylyltransferase: galU (RW095_24325), galU (RW095_27985).
  D-Fructose <=> D-Fructose 6-phosphate. ATP + D-Fructose <=> ADP + D-Fructose 6-phosphate (R00760, EC 2.7.1.4). Catalysed by fructokinase: RW095_36010.
  Sucrose <=> D-Fructose. Sucrose + H2O <=> D-Fructose + D-Glucose (R00801, EC 3.2.1.20). Catalysed by alpha-glucosidase: RW095_21495.
  UDP-glucose <=> alpha,alpha'-Trehalose 6-phosphate. UDP-glucose + alpha-D-Glucose 6-phosphate <=> UDP + alpha,alpha'-Trehalose 6-phosphate (R02737, EC 2.4.1.15). Catalysed by trehalose 6-phosphate synthase: otsA (RW095_23945), otsA (RW095_27850), otsA (RW095_40010).
  alpha,alpha'-Trehalose 6-phosphate <=> alpha,alpha-Trehalose. alpha,alpha'-Trehalose 6-phosphate + H2O <=> alpha,alpha-Trehalose + Orthophosphate (R02778, EC 3.1.3.12). Catalysed by trehalose 6-phosphate phosphatase: otsB (RW095_23940).
  Prephytoene diphosphate <=> all-trans-Phytoene + Diphosphate (R07270, EC 2.5.1.32). Catalysed by 15-cis-phytoene synthase: RW095_27610.
  Enzyme N6-(dihydrolipoyl)lysine + NAD+ <=> Enzyme N6-(lipoyl)lysine + NADH + H+ (R07618, EC 1.8.1.4). Catalysed by dihydrolipoyl dehydrogenase: lpdA.

[Other genes on the map]
  plsX (RW095_23770): phosphate acyltransferase PlsX [K03621; EC 2.3.1.274]
  RW095_31880: L-iditol 2-dehydrogenase [K08261; EC 1.1.99.21, 1.1.99.22]
  RW095_05015: nitrilase-related carbon-nitrogen hydrolase [K12251; EC 3.5.1.53]
  RW095_07650: nitrilase family protein [K12251; EC 3.5.1.53]

Name of this pathway: Biosynthesis of secondary metabolites - Paraburkholderia kirstenboschensis
KEGG pathway pkf01110

[Modules complete in this genome]
  Valine/isoleucine biosynthesis, pyruvate => valine / 2-oxobutanoate => isoleucine (M00019)
  Shikimate pathway, phosphoenolpyruvate + erythrose-4P => chorismate (M00022)
  Tryptophan biosynthesis, chorismate => tryptophan (M00023)
  Phenylalanine biosynthesis, chorismate => phenylpyruvate => phenylalanine (M00024)
  Histidine biosynthesis, PRPP => histidine (M00026)
  Glyoxylate cycle (M00012)
  Ubiquinone biosynthesis, prokaryotes, chorismate (+ polyprenyl-PP) => ubiquinol (M00117)
  Pantothenate biosynthesis, valine/L-aspartate => pantothenate (M00119)
  Threonine biosynthesis, aspartate => homoserine => threonine (M00018)
  Heme biosynthesis, plants and bacteria, glutamate => heme (M00121)
  Trehalose biosynthesis, D-glucose-1P => trehalose (M00565)
  Leucine biosynthesis, 2-oxoisovalerate => 2-oxoisocaproate (M00432)
  dTDP-L-Rha biosynthesis, Glc-1P => dTDP-L-Rha (M00793)

[Related pathways]
  Glycolysis / Gluconeogenesis; Citrate cycle (TCA cycle); Pentose phosphate pathway; Ascorbate and aldarate metabolism; Steroid biosynthesis; Ubiquinone and other terpenoid-quinone biosynthesis; Arginine biosynthesis; Purine metabolism; Alanine, aspartate and glutamate metabolism; Glycine, serine and threonine metabolism; Monobactam biosynthesis; Cysteine and methionine metabolism; Valine, leucine and isoleucine degradation; Valine, leucine and isoleucine biosynthesis; Lysine biosynthesis; Carbapenem biosynthesis; Histidine metabolism; Tryptophan metabolism; Phenylalanine, tyrosine and tryptophan biosynthesis; Novobiocin biosynthesis; Phosphonate and phosphinate metabolism; Cyanoamino acid metabolism; Starch and sucrose metabolism; Streptomycin biosynthesis; Polyketide sugar unit biosynthesis; Acarbose and validamycin biosynthesis; Glycerophospholipid metabolism; alpha-Linolenic acid metabolism; Glyoxylate and dicarboxylate metabolism; Butanoate metabolism; Riboflavin metabolism; Pantothenate and CoA biosynthesis; Porphyrin metabolism; Terpenoid backbone biosynthesis; Carotenoid biosynthesis; Sesquiterpenoid and triterpenoid biosynthesis; Biosynthesis of various alkaloids; Biosynthesis of various antibiotics; Biosynthesis of various plant secondary metabolites
